EMBL GEMs Clostridium fimetarium DSM 9179: Glyoxylate and dicarboxylate metabolism
Organism: Clostridium fimetarium DSM 9179
3 reactions and 2 genes.
The model file names no subsystems; reactions are grouped by the subsystem or pathway that their identifiers have in BiGG, VMH, KEGG or MetaCyc, so a group may be only a fragment of its pathway.

- Glycolate + O2 -> Glyoxylate + Hydrogen peroxide in the cytosol. Glycolate oxidase (EC 1.1.3.15), encoded by WP_092454663.1.
- Glyoxylate + L-Serine <-> Glycine + Hydroxypyruvate in the cytosol. Serine-glyoxilate aminotransferase (EC 2.6.1.45), no gene assigned.
- Glycine + H2O + O2 -> Glyoxylate + Hydrogen peroxide + Ammonium in the cytosol. Glycine oxidase (EC 1.4.3.19, 1.4.3.3), encoded by WP_092451245.1.

Genes: WP_092454663.1, WP_092451245.1